Path2Models BMID000000140995: Benzoate degradation
Organism: Caldicellulosiruptor bescii (strain ATCC BAA-1888 / DSM 6725 / Z-1320)
2 reactions and 1 gene.
The model assigns no subsystems; reactions are grouped by the KEGG pathway of their KEGG reaction, so a group may be only a fragment of its pathway. Arrows are two-way because the pipeline did not curate directions.

1. Glutaconyl-1-CoA carboxy-lyase, EC 1.3.8.6, 4.1.1.70
   H(+) + trans-glutaconyl-CoA <-> CO(2) + crotonoyl-CoA(4-)  (intracellular)
   Genes: MetaCyc_GH8H_1335_MONOMER

2. acetaldehyde:NAD+ oxidoreductase (CoA-acetylating), EC 1.2.1.10
   H(+) + NADH(2-) + acetyl-CoA(4-) <-> CoA + acetaldehyde + NAD(+)  (intracellular)